RNS in an organism or community that the file does not name
Subsystem of model_rs_dm (Subasree514/Flux_Simulations), a genome-scale metabolic model of an organism or community that the file does not name. It holds 5 reactions.

1. Peroxynitrite isomerase Rv2717c,Cytoplasmic (RS_18), EC 5.99.-.-
   Peroxynitrite → Nitrate  (cytoplasm)

2. no:gthrd,Peroxisomal (RS_Plant_43_X)
   Nitrosonium + GSH ⇌ S-Nitrosoglutathione  (peroxisome)

3. no:gthrd,Choroplastic (RS_Plant_43_CP)
   GSH + Nitrosonium ⇌ S-Nitrosoglutathione  (plastid)

4. no:gthrd,Cytoplasmic (RS_Plant_43_C)
   Nitrosonium + GSH ⇌ S-Nitrosoglutathione  (cytoplasm)

5. Repair of tyrosine radical (RS_Plant_55_C)
   Nitrogen Dioxide Radical + GSH → Nitrite + Radicals from Glutathione  (cytoplasm)